A KEGG organism pathway
Organism: Vibrio parahaemolyticus O1:K33 CDC_K4557 (Prokaryotes > Bacteria > other Gammaproteobacteria > Vibrio)
Derived from the reference map by orthology, which does not show that the pathway is active here.

Reaction sequence 1
Step 1: GTP => 2,5-Diamino-6-(5-phospho-D-ribosylamino)pyrimidin-4(3H)-one. GTP + 4 H2O <=> Formate + 2,5-Diamino-6-(5-phospho-D-ribosylamino)pyrimidin-4(3H)-one + 2 Orthophosphate (R00425, EC 3.5.4.25). Catalysed by GTP cyclohydrolase II: M636_07550, M636_12225; 3,4-dihydroxy 2-butanone 4-phosphate synthase / GTP cyclohydrolase II: M636_18435.
Step 2: 2,5-Diamino-6-(5-phospho-D-ribosylamino)pyrimidin-4(3H)-one => 5-Amino-6-(5'-phosphoribosylamino)uracil. 2,5-Diamino-6-(5-phospho-D-ribosylamino)pyrimidin-4(3H)-one + H2O <=> 5-Amino-6-(5'-phosphoribosylamino)uracil + Ammonia (R03459, EC 3.5.4.26). Catalysed by diaminohydroxyphosphoribosylaminopyrimidine deaminase / 5-amino-6-(5-phosphoribosylamino)uracil reductase: ribD (M636_18445).
Step 3: 5-Amino-6-(5'-phosphoribosylamino)uracil => 5-Amino-6-(5'-phospho-D-ribitylamino)uracil. 5-Amino-6-(5'-phospho-D-ribitylamino)uracil + NADP+ <=> 5-Amino-6-(5'-phosphoribosylamino)uracil + NADPH + H+ (R03458, EC 1.1.1.193). Catalysed by diaminohydroxyphosphoribosylaminopyrimidine deaminase / 5-amino-6-(5-phosphoribosylamino)uracil reductase: ribD.
Step 4: 5-Amino-6-(5'-phospho-D-ribitylamino)uracil => 5-Amino-6-(1-D-ribitylamino)uracil. 5-Amino-6-(5'-phospho-D-ribitylamino)uracil + H2O <=> 5-Amino-6-(1-D-ribitylamino)uracil + Orthophosphate (R07280, EC 3.1.3.104). Catalysed by FMN hydrolase / 5-amino-6-(5-phospho-D-ribitylamino)uracil phosphatase: M636_22375, M636_13075.
Step 5: New starting compound: D-Ribulose 5-phosphate => L-3,4-Dihydroxybutan-2-one 4-phosphate. D-Ribulose 5-phosphate <=> L-3,4-Dihydroxybutan-2-one 4-phosphate + Formate (R07281, EC 4.1.99.12). Catalysed by 3,4-dihydroxy 2-butanone 4-phosphate synthase: M636_05630; 3,4-dihydroxy 2-butanone 4-phosphate synthase / GTP cyclohydrolase II: M636_18435.
Step 6: 5-Amino-6-(1-D-ribitylamino)uracil + L-3,4-Dihydroxybutan-2-one 4-phosphate => 6,7-Dimethyl-8-(D-ribityl)lumazine. 5-Amino-6-(1-D-ribitylamino)uracil + L-3,4-Dihydroxybutan-2-one 4-phosphate <=> 6,7-Dimethyl-8-(D-ribityl)lumazine + 2 H2O + Orthophosphate (R04457, EC 2.5.1.78). Catalysed by 6,7-dimethyl-8-ribityllumazine synthase: ribH (M636_18430).
Step 7: 6,7-Dimethyl-8-(D-ribityl)lumazine => Riboflavin. 2 6,7-Dimethyl-8-(D-ribityl)lumazine <=> Riboflavin + 5-Amino-6-(1-D-ribitylamino)uracil (R00066, EC 2.5.1.9). Catalysed by riboflavin synthase: M636_14460, M636_18440.
Step 8: Riboflavin => FMN. ATP + Riboflavin <=> ADP + FMN (R00549, EC 2.7.1.26). Catalysed by riboflavin kinase / FMN adenylyltransferase: M636_19175.
Step 9: FMN => FAD. ATP + FMN <=> Diphosphate + FAD (R00161, EC 2.7.7.2). Catalysed by riboflavin kinase / FMN adenylyltransferase: M636_19175.

Further reactions
* FMN => Riboflavin. FMN + H2O <=> Riboflavin + Orthophosphate (R00548, EC 3.1.3.102). Catalysed by FMN hydrolase / 5-amino-6-(5-phospho-D-ribitylamino)uracil phosphatase: M636_22375, M636_13075.
* Riboflavin => Reduced riboflavin. Reduced riboflavin + NADP+ <=> Riboflavin + NADPH + H+ (R05707, EC 1.5.1.41). Catalysed by NAD(P)H-flavin reductase: fre (M636_22280).
* FMN => Reduced FMN. Reduced FMN + NAD+ <=> FMN + NADH + H+ (R05705, EC 1.5.1.41). Catalysed by NAD(P)H-flavin reductase: fre.
* Dimethylallyl phosphate + Reduced FMN => Prenylated FMNH2. Dimethylallyl phosphate + Reduced FMN <=> Prenylated FMNH2 + Orthophosphate (R11225, EC 2.5.1.129). Catalysed by flavin prenyltransferase: M636_20180.
* FMN => Reduced FMN. Reduced FMN + NADP+ <=> FMN + NADPH + H+ (R05706, EC 1.5.1.38). Catalysed by FMN reductase (NADPH): M636_06810.
* Riboflavin => Reduced riboflavin. Reduced riboflavin + NAD+ <=> Riboflavin + NADH + H+ (R09750, EC 1.5.1.41). Catalysed by NAD(P)H-flavin reductase: fre.
* Dimethylallyl diphosphate => Dimethylallyl phosphate. Dimethylallyl diphosphate + H2O <=> Dimethylallyl phosphate + Orthophosphate (R12896, EC 3.6.1.-). Catalysed by ADP-ribose diphosphatase: M636_04450, nudF (M636_19670), M636_00425.
* Prenol => Dimethylallyl phosphate. Prenol + ATP <=> Dimethylallyl phosphate + ADP (R12897, EC 2.7.1.-). Catalysed by hydroxyethylthiazole kinase: M636_08135.

Compounds on the reference map, across all species
FAD; GTP; FMN; D-Ribulose 5-phosphate; Dimethylallyl diphosphate; Riboflavin; Ribitol; Reduced riboflavin; 5-Amino-6-(5'-phosphoribosylamino)uracil; 2,5-Diamino-6-(5-phospho-D-ribosylamino)pyrimidin-4(3H)-one; FADH2; Prenol; Lumichrome; Reduced FMN; Dimethylbenzimidazole; 6,7-Dimethyl-8-(D-ribityl)lumazine; 5-Amino-6-(5'-phospho-D-ribitylamino)uracil; 5-Amino-6-(1-D-ribitylamino)uracil; 7-Hydroxy-6-methyl-8-ribityllumazine; L-3,4-Dihydroxybutan-2-one 4-phosphate; 2-Amino-5-formylamino-6-(5-phospho-D-ribosylamino)pyrimidin-4(3H)-one; 2,5-Diamino-6-(5-phospho-D-ribitylamino)pyrimidin-4(3H)-one; Dimethylallyl phosphate; Prenylated FMNH2

The pathway described above: Riboflavin metabolism - Vibrio parahaemolyticus O1:K33 CDC_K4557
KEGG pathway vpk00740
Class: Metabolism > Metabolism of cofactors and vitamins

Modules complete in this genome
* Riboflavin biosynthesis, plants and bacteria, GTP => riboflavin/FMN/FAD (M00125)

Related pathways
* Pentose phosphate pathway; Pentose and glucuronate interconversions; Purine metabolism; Porphyrin metabolism; Terpenoid backbone biosynthesis
